One subsystem of Lactobacillus fermentum ATCC 14931 (Tjmoutinho/Lactobacillus), a genome-scale metabolic model of Limosilactobacillus fermentum ATCC 14931: 42 reactions and 41 genes.
The model file names no subsystems; reactions are grouped by the subsystem or pathway that their identifiers have in BiGG, VMH, KEGG or MetaCyc, so a group may be only a fragment of its pathway.

- ATP + CMP + H+ ⇌ ADP + CDP in the cytosol. ATP:CMP phosphotransferase (EC 2.7.4.14, 2.7.4.25), encoded by 525325_._3_._peg_._1128.
- CDP + trdrd → H2O + dCDP + trdox in the cytosol. 2'-Deoxycytidine diphosphate:oxidized-thioredoxin 2'-oxidoreductase (EC 1.17.4.1), encoded by (525325_._3_._peg_._16 or 525325_._3_._peg_._245) and (525325_._3_._peg_._1688 or 525325_._3_._peg_._247 or 525325_._3_._peg_._248) and (525325_._3_._peg_._1689 or 525325_._3_._peg_._246).
- ATP + dCDP ⇌ ADP + dCTP in the cytosol. ATP:dCDP phosphotransferase (EC 2.7.4.6), encoded by 525325_._3_._peg_._998.
- ATP + H+ + dCMP ⇌ ADP + dCDP in the cytosol. ATP:dCMP phosphotransferase (EC 2.7.4.14, 2.7.4.25), encoded by 525325_._3_._peg_._1128.
- NADPH + H+ + trdox ⇌ NADP + trdrd in the cytosol. NADPH:oxidized-thioredoxin oxidoreductase (EC 1.6.4.5, 1.8.1.9), encoded by 525325_._3_._peg_._215 or 525325_._3_._peg_._796.
- CTP + trdrd → H2O + dCTP + trdox in the cytosol. 2'-Deoxyuridine 5'-triphosphate:oxydized-thioredoxin 2'-oxidoreductase (EC 1.17.4.2), encoded by 525325_._3_._peg_._1320.
- UTP + trdrd → H2O + dUTP + trdox in the cytosol. 2'-Deoxyuridine 5'-triphosphate:oxydized-thioredoxin 2'-oxidoreductase (EC 1.17.4.2), encoded by 525325_._3_._peg_._1320.
- ATP + dUDP ⇌ ADP + dUTP in the cytosol. ATP:dUDP phosphotransferase (EC 2.7.4.6), encoded by 525325_._3_._peg_._998.
- H2O + dUTP → PPi + 2 H+ + dUMP in the cytosol. dUTP nucleotidohydrolase (EC 3.6.1.19, 3.6.1.23), encoded by 525325_._3_._peg_._1665 or 525325_._3_._peg_._97.
- ATP + Deoxyuridine ⇌ ADP + H+ + dUMP in the cytosol. ATP:deoxyuridine 5'-phosphotransferase (EC 2.7.1.21), encoded by 525325_._3_._peg_._873.
- ATP + H+ + dUMP ⇌ ADP + dUDP in the cytosol. ATP:dUMP phosphotransferase (EC 2.7.4.4, 2.7.4.9), encoded by 525325_._3_._peg_._1445.
- 5-10-Methylenetetrahydrofolate + dUMP → dTMP + Dihydrofolate in the cytosol. 5,10-Methylenetetrahydrofolate:dUMP C-methyltransferase (EC 2.1.1.45), encoded by 525325_._3_._peg_._1120.
- ATP + Thymidine ⇌ ADP + H+ + dTMP in the cytosol. ATP:thymidine 5'-phosphotransferase (EC 2.7.1.21), encoded by 525325_._3_._peg_._873.
- ATP + H+ + dTMP ⇌ ADP + dTDP in the cytosol. ATP:dTMP phosphotransferase (EC 2.7.4.12, 2.7.4.13, 2.7.4.9), encoded by 525325_._3_._peg_._1696.
- ATP + dTDP ⇌ ADP + TTP in the cytosol. ATP:dTDP phosphotransferase (EC 2.7.4.6), encoded by 525325_._3_._peg_._998.
- UDP + trdrd → H2O + dUDP + trdox in the cytosol. 2'-Deoxyuridine 5'-diphosphate:oxidized-thioredoxin 2'-oxidoreductase (EC 1.17.4.1), encoded by (525325_._3_._peg_._16 or 525325_._3_._peg_._245) and (525325_._3_._peg_._1688 or 525325_._3_._peg_._247 or 525325_._3_._peg_._248) and (525325_._3_._peg_._1689 or 525325_._3_._peg_._246).
- ATP + CDP ⇌ ADP + CTP in the cytosol. ATP:CDP phosphotransferase (EC 2.7.4.6), encoded by 525325_._3_._peg_._998.
- ATP + NH3 + UTP ⇌ ADP + Phosphate + CTP + 2 H+ in the cytosol. UTP:ammonia ligase(ADP-forming) (EC 6.3.4.2), encoded by 525325_._3_._peg_._1533 or 525325_._3_._peg_._296.
- H2O + H+ + Cytosine → NH3 + Uracil in the cytosol. Cytosine aminohydrolase (EC 3.5.4.1), encoded by 525325_._3_._peg_._1095.
- NAD + Hydrouracil ⇌ NADH + H+ + Uracil in the cytosol. 5,6-Dihydrouracil:NAD+ oxidoreductase (EC 1.3.1.1), encoded by 525325_._3_._peg_._1245.
- Uracil + ribose-5-phosphate → H2O + Pseudouridine 5'-phosphate in the cytosol. uracil hydro-lyase (adding D-ribose 5-phosphate;pseudouridine-5'-phosphate-forming) (EC 3.2.-.-, 4.2.1.70), encoded by 525325_._3_._peg_._1133 and 525325_._3_._peg_._1187.
- Uracil + PRPP → PPi + H+ + UMP in the cytosol. UMP:diphosphate phospho-alpha-D-ribosyltransferase (EC 2.4.2.9), encoded by 525325_._3_._peg_._702 and 525325_._3_._peg_._878.
- GTP + Uridine ⇌ GDP + H+ + UMP in the cytosol. GTP:uridine 5'-phosphotransferase (EC 2.7.1.48), encoded by 525325_._3_._peg_._1413.
- ATP + H+ + UMP ⇌ ADP + UDP in the cytosol. ATP:UMP phosphotransferase (EC 2.7.4.14, 2.7.4.22, 2.7.4.4), encoded by 525325_._3_._peg_._138 or 525325_._3_._peg_._1445.
- ATP + Uridine ⇌ ADP + H+ + UMP in the cytosol. ATP:uridine 5'-phosphotransferase (EC 2.7.1.48), encoded by 525325_._3_._peg_._1413.
- ITP + Uridine ⇌ H+ + IDP + UMP in the cytosol. ITP:uridine 5'-phosphotransferase (EC 2.7.1.48), encoded by 525325_._3_._peg_._1413.
- ITP + Cytidine ⇌ CMP + H+ + IDP in the cytosol. ITP:cytidine 5'-phosphotransferase (EC 2.7.1.48), encoded by 525325_._3_._peg_._1128.
- H2O + H+ + dCMP → NH3 + dUMP in the cytosol. dCMP aminohydrolase (EC 3.5.4.12), encoded by 525325_._3_._peg_._365.
- PRPP + Orotate → PPi + H+ + Orotidylic acid in the cytosol. Orotidine-5'-phosphate:diphosphate phospho-alpha-D-ribosyl-transferase (EC 2.4.2.10), encoded by 525325_._3_._peg_._704 or 525325_._3_._peg_._620.
- H+ + Orotidylic acid → CO2 + UMP in the cytosol. orotidine-5'-phosphate carboxy-lyase (UMP-forming) (EC 4.1.1.23), encoded by 525325_._3_._peg_._703.
- H2O + S-Dihydroorotate ⇌ H+ + N-Carbamoyl-L-aspartate in the cytosol. (S)-Dihydroorotate amidohydrolase (EC 3.5.2.3), encoded by 525325_._3_._peg_._1484.
- GTP + Cytidine ⇌ GDP + CMP + H+ in the cytosol. GTP:cytidine 5'-phosphotransferase (EC 2.7.1.-, 2.7.1.48), encoded by 525325_._3_._peg_._1413.
- H2O + H+ + 5-Methylcytosine → NH3 + Thymine in the cytosol. 5-Methylcytosine aminohydrolase (EC 3.5.4.1), encoded by 525325_._3_._peg_._1095.
- NAD + Dihydrothymine ⇌ NADH + H+ + Thymine in the cytosol. 5,6-Dihydrothymine:NAD+ oxidoreductase (EC 1.3.1.1), encoded by 525325_._3_._peg_._1245.
- H2O + 2 ATP + L-Glutamine + H2CO3 → 2 ADP + Phosphate + L-Glutamate + 2 H+ + Carbamoylphosphate in the cytosol. hydrogen-carbonate:L-glutamine amido-ligase (ADP-forming, carbamate-phosphorylating) (EC 6.3.5.5), encoded by (525325_._3_._peg_._1188 or 525325_._3_._peg_._1485 or 525325_._3_._peg_._536) and (525325_._3_._peg_._1189 or 525325_._3_._peg_._1486 or 525325_._3_._peg_._535).
- L-Aspartate + Carbamoylphosphate → Phosphate + H+ + N-Carbamoyl-L-aspartate in the cytosol. Carbamoyl-phosphate:L-aspartate carbamoyltransferase (EC 2.1.3.2), encoded by 525325_._3_._peg_._1483.
- ATP + Cytidine ⇌ ADP + CMP + H+ in the cytosol. ATP:cytidine 5'-phosphotransferase (EC 2.7.1.-, 2.7.1.213, 2.7.1.48), encoded by 525325_._3_._peg_._1413.
- H2O + H+ + Deoxycytidine → NH3 + Deoxyuridine in the cytosol. Deoxycytidine aminohydrolase (EC 3.5.4.14, 3.5.4.5), encoded by 525325_._3_._peg_._1437.
- H2O + H+ + Cytidine → NH3 + Uridine in the cytosol. Cytidine aminohydrolase (EC 3.5.4.5), encoded by 525325_._3_._peg_._1437.
- ATP + UDP ⇌ ADP + UTP in the cytosol. ATP:UDP phosphotransferase (EC 2.7.4.6), encoded by 525325_._3_._peg_._998.
- H2O + ATP + L-Glutamine + UTP → ADP + Phosphate + L-Glutamate + CTP + 2 H+ in the cytosol. UTP:L-glutamine amido-ligase (ADP-forming) (EC 6.3.4.2), encoded by 525325_._3_._peg_._1533 or 525325_._3_._peg_._296.
- UTP + Cytidine ⇌ UDP + CMP + H+ in the cytosol. UTP:cytidine 5'-phosphotransferase (EC 2.7.1.48), encoded by 525325_._3_._peg_._1413.

Genes: 525325_._3_._peg_._1128, 525325_._3_._peg_._998, 525325_._3_._peg_._1320, 525325_._3_._peg_._703, 525325_._3_._peg_._1095, 525325_._3_._peg_._365, 525325_._3_._peg_._704, 525325_._3_._peg_._620, 525325_._3_._peg_._1484, 525325_._3_._peg_._1413, 525325_._3_._peg_._873, 525325_._3_._peg_._1245, 525325_._3_._peg_._1133, 525325_._3_._peg_._1187, 525325_._3_._peg_._702, 525325_._3_._peg_._878, 525325_._3_._peg_._1533, 525325_._3_._peg_._296, 525325_._3_._peg_._1483, 525325_._3_._peg_._1188, 525325_._3_._peg_._1485, 525325_._3_._peg_._536, 525325_._3_._peg_._1189, 525325_._3_._peg_._1486, 525325_._3_._peg_._535, 525325_._3_._peg_._1445, 525325_._3_._peg_._1437, 525325_._3_._peg_._16, 525325_._3_._peg_._245, 525325_._3_._peg_._1688, 525325_._3_._peg_._247, 525325_._3_._peg_._248, 525325_._3_._peg_._1689, 525325_._3_._peg_._246, 525325_._3_._peg_._138, 525325_._3_._peg_._1665, 525325_._3_._peg_._97, 525325_._3_._peg_._1696, 525325_._3_._peg_._215, 525325_._3_._peg_._796, 525325_._3_._peg_._1120

Subsystem: Pyrimidine metabolism